A KEGG organism pathway
Organism: Burkholderia glumae LMG 2196 = ATCC 33617 (Prokaryotes > Bacteria > Betaproteobacteria > Burkholderia)
The steps and any description are KEGG's general ones. This genome's genes are matched to them by orthology.
Only part of this genome's gene assignments is listed here.

Reactions
  Geranylgeranyl diphosphate => Prephytoene diphosphate. 2 Geranylgeranyl diphosphate <=> Diphosphate + Prephytoene diphosphate (R02065, EC 2.5.1.32). Catalysed by 15-cis-phytoene synthase: hpnD (KS03_2299).
  Prephytoene diphosphate => 15-cis-Phytoene. Prephytoene diphosphate <=> Diphosphate + 15-cis-Phytoene (R04218, EC 2.5.1.32). Catalysed by 15-cis-phytoene synthase: hpnD.
  Prephytoene diphosphate => 15-cis-Phytoene. Prephytoene diphosphate <=> all-trans-Phytoene + Diphosphate (R07270, EC 2.5.1.32). Catalysed by 15-cis-phytoene synthase: hpnD.
  Zeaxanthin => Zeaxanthin diglucoside. Zeaxanthin + 2 UDP-glucose <=> Zeaxanthin diglucoside + 2 UDP (R07574, EC 2.4.1.276). Catalysed by zeaxanthin glucosyltransferase: KS03_5242.

The pathway described above: Carotenoid biosynthesis - Burkholderia glumae LMG 2196 = ATCC 33617
KEGG pathway bgu00906
Class: Metabolism > Metabolism of terpenoids and polyketides
